sboModelWorkspacePostProteins (franciscozorrilla/Chalmers-iGEM2018): Nitrogen metabolism
Organism: Saccharomyces cerevisiae S288C
4 reactions and 5 genes.

1. glutamate dehydrogenase (NAD) (r_0470), EC 1.4.1.2
   H2O + L-glutamate + NAD → 2-oxoglutarate + ammonium + H+ + NADH  (cytoplasm)
   Genes: GDH2

2. glutamate dehydrogenase (NADP) (r_0471), EC 1.4.1.4
   2-oxoglutarate + ammonium + H+ + NADPH → H2O + L-glutamate + NADP(+)  (cytoplasm)
   Genes: GDH3 or GDH1

3. glutamine synthetase (r_0476), EC 6.3.1.2
   ammonium + ATP + L-glutamate → ADP + H+ + L-glutamine + phosphate  (cytoplasm)
   Genes: GLN1

4. glutamate synthase (NADH2) (r_0472), EC 1.4.1.14
   2-oxoglutarate + H+ + L-glutamine + NADH → 2 L-glutamate + NAD  (cytoplasm)
   Genes: GLT1